Glycerophospholipid metabolism in Prevotella micans DSM 21469 JCM 16134
Subsystem of AGORA2 Prevotella micans DSM 21469 JCM 16134, a genome-scale metabolic model of Prevotella micans DSM 21469 JCM 16134, version 2.01. It holds 78 reactions and 7 genes.
Reactions are grouped by the subsystem they have in other AGORA2 strains.

reaction | equation | compartment | EC | gene rule | PMID
ACOAAGPAT140: myristoyl-1-acylglycerol-3-phosphate O-acyltransferase | 1-tetradecanoyl-sn-glycerol 3-phosphate + Tetradecanoyl-CoA (n-C14:0CoA) → CoA + 1,2-ditetradecanoyl-sn-glycerol 3-phosphate | cytoplasm | 2.3.1.51 | JCM16134_RS04350 | -
DASYN140: CDP-diacylglycerol synthetase (n-C14:0) | CTP + H+ + 1,2-ditetradecanoyl-sn-glycerol 3-phosphate → CDP-1,2-ditetradecanoylglycerol + Diphosphate | cytoplasm | 2.7.7.41 | JCM16134_RS06025 | -
PSSA140: Phosphatidylserine syntase (n-C14:0) | CDP-1,2-ditetradecanoylglycerol + L-serine → CMP + H+ + phosphatidylserine (ditetradecanoyl, n-C14:0) | cytoplasm | 2.7.8.8 | JCM16134_RS00170 | -
PSD140: Phosphatidylserine decarboxylase (n-C14:0) | H+ + phosphatidylserine (ditetradecanoyl, n-C14:0) → CO2 + phosphatidylethanolamine (ditetradecanoyl, n-C14:0) | cytoplasm | 4.1.1.65 | JCM16134_RS00165 | -
ACOAAGPAT160: palmitoyl-1-acylglycerol-3-phosphate O-acyltransferase | 1-hexadecanoyl-sn-glycerol 3-phosphate + Palmitoyl-CoA (n-C16:0CoA) → CoA + 1,2-dihexadecanoyl-sn-glycerol 3-phosphate | cytoplasm | 2.3.1.51 | JCM16134_RS04350 | -
DASYN160: CDP-diacylglycerol synthetase (n-C16:0) | CTP + H+ + 1,2-dihexadecanoyl-sn-glycerol 3-phosphate → CDP-1,2-dihexadecanoylglycerol + Diphosphate | cytoplasm | 2.7.7.41 | JCM16134_RS06025 | -
PSSA160: Phosphatidylserine syntase (n-C16:0) | CDP-1,2-dihexadecanoylglycerol + L-serine → CMP + H+ + phosphatidylserine (dihexadecanoyl, n-C16:0) | cytoplasm | 2.7.8.8 | JCM16134_RS00170 | -
PSD160: Phosphatidylserine decarboxylase (n-C16:0) | H+ + phosphatidylserine (dihexadecanoyl, n-C16:0) → CO2 + phosphatidylethanolamine (dihexadecanoyl, n-C16:0) | cytoplasm | 4.1.1.65 | JCM16134_RS00165 | -
ACOAAGPAT180: stearoyl-1-acylglycerol-3-phosphate O-acyltransferase | 1-octadecanoyl-sn-glycerol 3-phosphate + Stearoyl-CoA (n-C18:0CoA) → CoA + 1,2-dioctadecanoyl-sn-glycerol 3-phosphate | cytoplasm | 2.3.1.51 | JCM16134_RS04350 | -
CLPNH180: cardiolipin hydrolase periplasm n C18 0 | H+ + 1,2-dioctadecanoyl-sn-glycerol 3-phosphate + Phosphatidylglycerol (dioctadecanoyl, n-C18:0) → cardiolipin (tetraoctadecanoyl, n-C18:0) + H2O | cytoplasm | - | - | -
CLPNS180: stearoyl-cardiolipin synthase | 2 Phosphatidylglycerol (dioctadecanoyl, n-C18:0) ⇌ cardiolipin (tetraoctadecanoyl, n-C18:0) + Glycerol | cytoplasm | 2.7.8.- | JCM16134_RS01910 | -
CLPNS140: myristoyl-cardiolipin synthase | 2 Phosphatidylglycerol (ditetradecanoyl, n-C14:0) ⇌ cardiolipin (tetratetradecanoyl, n-C14:0) + Glycerol | cytoplasm | 2.7.8.- | JCM16134_RS01910 | -
CLPNS160: palmitoyl-cardiolipin synthase | 2 Phosphatidylglycerol (dihexadecanoyl, n-C16:0) ⇌ cardiolipin (tetrahexadecanoyl, n-C16:0) + Glycerol | cytoplasm | 2.7.8.- | JCM16134_RS01910 | -
CLPNSAI15: anteisopentadecanoyl-cardiolipin synthase | 2 Phosphatidylglycerol (12-methyl-tetradecanoyl, anteiso-C15) ⇌ cardiolipin (12-methyl-tetradecanoyl, anteiso-C15) + Glycerol | cytoplasm | 2.7.8.- | JCM16134_RS01910 | -
CLPNSAI17: anteisoheptadecanoyl-cardiolipin synthase | 2 Phosphatidylglycerol (14-methyl-hexadecanoyl, anteiso-C17) ⇌ cardiolipin (14-methyl-hexadecanoyl, anteiso-C17) + Glycerol | cytoplasm | 2.7.8.- | JCM16134_RS01910 | -
CLPNSI14: isotetradecanoyl-cardiolipin synthase | 2 Phosphatidylglycerol (12-methyltridecanoyl, iso-C14) ⇌ cardiolipin (12-methyl-tridecanoyl, iso-C14) + Glycerol | cytoplasm | 2.7.8.- | JCM16134_RS01910 | -
CLPNSI15: isopentadecanoyl-cardiolipin synthase | 2 Phosphatidylglycerol (13-methyltetradecanoyl, iso-C15) ⇌ cardiolipin (13-methyl-tetradecanoyl, iso-C15) + Glycerol | cytoplasm | 2.7.8.- | JCM16134_RS01910 | -
CLPNSI16: isohexadecanoyl-cardiolipin synthase | 2 Phosphatidylglycerol (14-methylpentadecanoyl, iso-C16) ⇌ cardiolipin (14-methyl-pentadecanoyl, iso-C16) + Glycerol | cytoplasm | 2.7.8.- | JCM16134_RS01910 | -
CLPNSI17: isoheptadecanoyl-cardiolipin synthase | 2 Phosphatidylglycerol (15-methyl-hexadecanoyl, iso-C17) ⇌ cardiolipin (15-methyl-hexadecanoyl, iso-C17) + Glycerol | cytoplasm | 2.7.8.- | JCM16134_RS01910 | -
DASYN180: CDP-diacylglycerol synthetase (n-C18:0) | CTP + H+ + 1,2-dioctadecanoyl-sn-glycerol 3-phosphate → CDP-1,2-dioctadecanoylglycerol + Diphosphate | cytoplasm | 2.7.7.41 | JCM16134_RS06025 | -
PSSA180: Phosphatidylserine syntase (n-C18:0) | CDP-1,2-dioctadecanoylglycerol + L-serine → CMP + H+ + phosphatidylserine (dioctadecanoyl, n-C18:0) | cytoplasm | 2.7.8.8 | JCM16134_RS00170 | -
PSD180: Phosphatidylserine decarboxylase (n-C18:0) | H+ + phosphatidylserine (dioctadecanoyl, n-C18:0) → CO2 + phosphatidylethanolamine (dioctadecanoyl, n-C18:0) | cytoplasm | 4.1.1.65 | JCM16134_RS00165 | -
ACOAAGPATAI15: anteisopentadecanoyl-1-acylglycerol-3-phosphate O-acyltransferase | 1-anteisopentadecanoyl-sn-glycerol 3-phosphate (12-methyl-tetradecanoyl, anteiso-C15) + fa4coa,Anteiso-C15:0 CoA Anteisopentadecanoyl-CoA → CoA + H+ + 1,2-dianteisopentadecanoyl-sn-glycerol 3-phosphate (12-methyl-tetradecanoyl, anteiso-C15) | cytoplasm | 2.3.1.51 | JCM16134_RS04350 | -
DASYNAI15: anteisopentadecanoyl-phosphatidate cytidylyltransferase | CTP + H+ + 1,2-dianteisopentadecanoyl-sn-glycerol 3-phosphate (12-methyl-tetradecanoyl, anteiso-C15) → CDP-1,2-dianteisopentadecanoylglycerol (12-methyl-tetradecanoyl, anteiso-C15) + Diphosphate | cytoplasm | 2.7.7.41 | JCM16134_RS06025 | -
PSSAAI15: anteisopentadecanoyl-CDPdiacylglycerol-serine O-phosphatidyltransferase | CDP-1,2-dianteisopentadecanoylglycerol (12-methyl-tetradecanoyl, anteiso-C15) + L-serine → CMP + H+ + Phosphatidylserine (12-methyl-tetradecanoyl, anteiso-C15) | cytoplasm | 2.7.8.8 | JCM16134_RS00170 | -
PSDAI15: anteisopentadecanoyl-phosphatidylserine decarboxylase | H+ + Phosphatidylserine (12-methyl-tetradecanoyl, anteiso-C15) → CO2 + Phosphatidylethanolamine (12-methyl-tetradecanoyl, anteiso-C15) | cytoplasm | 4.1.1.65 | JCM16134_RS00165 | -
ACOAAGPATI14: isotetradecanoyl-1-acylglycerol-3-phosphate O-acyltransferase | 1-isotetradecanoyl-sn-glycerol 3-phosphate (12-methyl-tridecanoyl, iso-C14) + fa1coa,Iso-C14:0 CoA Isotetradecanoyl-CoA → CoA + H+ + 1,2-diisotetradecanoyl-sn-glycerol 3-phosphate (12-methyl-tridecanoyl, iso-C14) | cytoplasm | 2.3.1.51 | JCM16134_RS04350 | -
DASYNI14: isotetradecanoyl-phosphatidate cytidylyltransferase | CTP + H+ + 1,2-diisotetradecanoyl-sn-glycerol 3-phosphate (12-methyl-tridecanoyl, iso-C14) → CDP-1,2-diisotetradecanoylglycerol (12-methyl-tridecanoyl, iso-C14) + Diphosphate | cytoplasm | 2.7.7.41 | JCM16134_RS06025 | -
PSSAI14: isotetradecanoyl-CDPdiacylglycerol-serine O-phosphatidyltransferase | CDP-1,2-diisotetradecanoylglycerol (12-methyl-tridecanoyl, iso-C14) + L-serine → CMP + H+ + Phosphatidylserine (12-methyl-tridecanoyl, iso-C14) | cytoplasm | 2.7.8.8 | JCM16134_RS00170 | -
PSDI14: isotetradecanoyl-phosphatidylserine decarboxylase | H+ + Phosphatidylserine (12-methyl-tridecanoyl, iso-C14) → CO2 + Phosphatidylethanolamine (12-methyl-tridecanoyl, iso-C14) | cytoplasm | 4.1.1.65 | JCM16134_RS00165 | -
ACOAAGPATI15: isopentadecanoyl-1-acylglycerol-3-phosphate O-acyltransferase | 1-isopentadecanoyl-sn-glycerol 3-phosphate (13-methyl-tetradecanoyl, iso-C15) + fa3coa,Iso-C15:0 CoA Isopentadecanoyl-CoA → CoA + H+ + 1,2-diisopentadecanoyl-sn-glycerol 3-phosphate (13-methyl-tetradecanoyl, iso-C15) | cytoplasm | 2.3.1.51 | JCM16134_RS04350 | -
DASYNI15: isopentadecanoyl-phosphatidate cytidylyltransferase | CTP + H+ + 1,2-diisopentadecanoyl-sn-glycerol 3-phosphate (13-methyl-tetradecanoyl, iso-C15) → CDP-1,2-diisopentadecanoylglycerol (13-methyl-tetradecanoyl, iso-C15) + Diphosphate | cytoplasm | 2.7.7.41 | JCM16134_RS06025 | -
PSSAI15: isopentadecanoyl-CDPdiacylglycerol-serine O-phosphatidyltransferase | CDP-1,2-diisopentadecanoylglycerol (13-methyl-tetradecanoyl, iso-C15) + L-serine → CMP + H+ + Phosphatidylserine (13-methyl-tetradecanoyl, iso-C15) | cytoplasm | 2.7.8.8 | JCM16134_RS00170 | -
PSDI15: isopentadecanoyl-phosphatidylserine decarboxylase | H+ + Phosphatidylserine (13-methyl-tetradecanoyl, iso-C15) → CO2 + Phosphatidylethanolamine (13-methyl-tetradecanoyl, iso-C15) | cytoplasm | 4.1.1.65 | JCM16134_RS00165 | -
ACOAAGPATI16: isohexadecanoyl-1-acylglycerol-3-phosphate O-acyltransferase | 1-isohexadecanoyl-sn-glycerol 3-phosphate (14-methyl-pentadecanoyl, iso-C16) + fa6coa,Iso-C16:0 CoA Isohexadecanoyl-CoA → CoA + H+ + 1,2-diisohexadecanoyl-sn-glycerol 3-phosphate (14-methyl-pentadecanoyl, iso-C16) | cytoplasm | 2.3.1.51 | JCM16134_RS04350 | -
DASYNI16: isohexadecanoyl-phosphatidate cytidylyltransferase | CTP + H+ + 1,2-diisohexadecanoyl-sn-glycerol 3-phosphate (14-methyl-pentadecanoyl, iso-C16) → CDP-1,2-diisohexadecanoylglycerol (14-methyl-pentadecanoyl, iso-C16) + Diphosphate | cytoplasm | 2.7.7.41 | JCM16134_RS06025 | -
PSSAI16: isohexadecanoyl-CDPdiacylglycerol-serine O-phosphatidyltransferase | CDP-1,2-diisohexadecanoylglycerol (14-methyl-pentadecanoyl, iso-C16) + L-serine → CMP + H+ + Phosphatidylserine (14-methyl-pentadecanoyl, iso-C16) | cytoplasm | 2.7.8.8 | JCM16134_RS00170 | -
PSDI16: isohexadecanoyl-phosphatidylserine decarboxylase | H+ + Phosphatidylserine (14-methyl-pentadecanoyl, iso-C16) → CO2 + Phosphatidylethanolamine (14-methyl-pentadecanoyl, iso-C16) | cytoplasm | 4.1.1.65 | JCM16134_RS00165 | -
AGPAT120: 1-tetradecanoyl-sn-glycerol 3-phosphate O-acyltransferase (n-C12:0) | 1-acyl-sn-glycerol 3-phosphate(2-) + Dodecanoyl-ACP (n-C12:0ACP) → acyl carrier protein + 1,2-didodecanoyl-sn-glycerol 3-phosphate | cytoplasm | 2.3.1.51 | JCM16134_RS04350 | -
2MBCOATA: 2-methylbutanoyl-CoA[acyl-carrier-protein] transferase | 2-methylbutanoyl-CoA(4-) + acyl carrier protein ⇌ 2-methylbutanoyl-ACP,2-methylbutyryl-ACP + CoA | cytoplasm | 2.3.1.180 | - | -
AIHPDCOATA: 14-methyl-hexa-decanoyl-ACP[acyl-carrier-protein] transferase | 14-methyl-hexa-decanoyl-ACP + CoA ⇌ acyl carrier protein + fa12coa,Anteiso-C17:0 CoA Anteisoheptadecanoyl-CoA | cytoplasm | 2.3.1.180 | - | -
IHPDCOATA: 15-methyl-hexa-decanoyl-ACP[acyl-carrier-protein] transferase | 15-methyl-hexa-decanoyl-ACP + CoA ⇌ acyl carrier protein + fa11coa, Iso-C17:0 CoA Isoheptadecanoyl-CoA | cytoplasm | 2.3.1.180 | - | -
IVCOATA: 3-methylbutanoyl-CoA[acyl-carrier-protein] transferase | acyl carrier protein + Isovaleryl-CoA ⇌ 3-methylbutanoyl-ACP,isovaleryl-ACP + CoA | cytoplasm | 2.3.1.180 | - | -
ACOAAGPATI17: isoheptadecanoyl-1-acylglycerol-3-phosphate O-acyltransferase | 1-isoheptadecanoyl-sn-glycerol 3-phosphate (15-methyl-hexadecanoyl, iso-C17) + fa11coa, Iso-C17:0 CoA Isoheptadecanoyl-CoA → CoA + 1,2-diisoheptadecanoyl-sn-glycerol 3-phosphate (15-methyl-hexadecanoyl, iso-C17) | cytoplasm | 2.3.1.51 | JCM16134_RS04350 | -
DASYNI17: isoheptadecanoyl-phosphatidate cytidylyltransferase | CTP + H+ + 1,2-diisoheptadecanoyl-sn-glycerol 3-phosphate (15-methyl-hexadecanoyl, iso-C17) → CDP-1,2-diisoheptadecanoylglycerol (15-methyl-hexadecanoyl, iso-C17) + Diphosphate | cytoplasm | 2.7.7.41 | JCM16134_RS06025 | -
PGSAI17: isoheptadecanoyl-CDPdiacylglycerolsn-glycerol-3-phosphate 3-phosphatidyltransferase | CDP-1,2-diisoheptadecanoylglycerol (15-methyl-hexadecanoyl, iso-C17) + Glycerol 3-phosphate → CMP + H+ + Phosphatidylglycerophosphate (15-methyl-hexadecanoyl, iso-C17) | cytoplasm | 2.7.8.5 | - | -
PGPPI17: isoheptadecanoyl-Phosphatidylglycerophosphate phosphohydrolase | H2O + Phosphatidylglycerophosphate (15-methyl-hexadecanoyl, iso-C17) → Phosphatidylglycerol (15-methyl-hexadecanoyl, iso-C17) + phosphate | cytoplasm | 3.1.3.27 | - | -
PSSAI17: isoheptadecanoyl-CDPdiacylglycerol-serine O-phosphatidyltransferase | CDP-1,2-diisoheptadecanoylglycerol (15-methyl-hexadecanoyl, iso-C17) + L-serine → CMP + H+ + Phosphatidylserine (15-methyl-hexadecanoyl, iso-C17) | cytoplasm | 2.7.8.8 | JCM16134_RS00170 | -
PSDI17: isoheptadecanoyl-phosphatidylserine decarboxylase | H+ + Phosphatidylserine (15-methyl-hexadecanoyl, iso-C17) → CO2 + Phosphatidylethanolamine (15-methyl-hexadecanoyl, iso-C17) | cytoplasm | 4.1.1.65 | JCM16134_RS00165 | -
G3PATI17: isoheptadecanoyl-glycerol-3-phosphate O-acyltransferase | Glycerol 3-phosphate + fa11coa, Iso-C17:0 CoA Isoheptadecanoyl-CoA → 1-isoheptadecanoyl-sn-glycerol 3-phosphate (15-methyl-hexadecanoyl, iso-C17) + CoA | cytoplasm | 2.3.1.15 | - | -
ACOAAGPATAI17: anteisoheptadecanoyl-1-acylglycerol-3-phosphate O-acyltransferase | 1-anteisoheptadecanoyl-sn-glycerol 3-phosphate (14-methyl-hexadecanoyl, anteiso-C17) + fa12coa,Anteiso-C17:0 CoA Anteisoheptadecanoyl-CoA → CoA + 1,2-dianteisoheptadecanoyl-sn-glycerol 3-phosphate (14-methyl-hexadecanoyl, anteiso-C17) | cytoplasm | 2.3.1.51 | JCM16134_RS04350 | -
DASYNAI17: anteisoheptadecanoyl-phosphatidate cytidylyltransferase | CTP + H+ + 1,2-dianteisoheptadecanoyl-sn-glycerol 3-phosphate (14-methyl-hexadecanoyl, anteiso-C17) → CDP-1,2-dianteisoheptadecanoylglycerol (14-methyl-hexadecanoyl, anteiso-C17) + Diphosphate | cytoplasm | 2.7.7.41 | JCM16134_RS06025 | -
PGSAAI17: anteisoheptadecanoyl-CDPdiacylglycerolsn-glycerol-3-phosphate 3-phosphatidyltransferase | CDP-1,2-dianteisoheptadecanoylglycerol (14-methyl-hexadecanoyl, anteiso-C17) + Glycerol 3-phosphate → CMP + H+ + Phosphatidylglycerophosphate (14-methyl-hexadecanoyl, anteiso-C17) | cytoplasm | 2.7.8.5 | - | -
PGPPAI17: anteisoheptadecanoyl-Phosphatidylglycerophosphate phosphohydrolase | H2O + Phosphatidylglycerophosphate (14-methyl-hexadecanoyl, anteiso-C17) → Phosphatidylglycerol (14-methyl-hexadecanoyl, anteiso-C17) + phosphate | cytoplasm | 3.1.3.27 | - | -
PSSAAI17: anteisoheptadecanoyl-CDPdiacylglycerol-serine O-phosphatidyltransferase | CDP-1,2-dianteisoheptadecanoylglycerol (14-methyl-hexadecanoyl, anteiso-C17) + L-serine → CMP + H+ + Phosphatidylserine (14-methyl-hexadecanoyl, anteiso-C17) | cytoplasm | 2.7.8.8 | JCM16134_RS00170 | -
PSDAI17: anteisoheptadecanoyl-phosphatidylserine decarboxylase | H+ + Phosphatidylserine (14-methyl-hexadecanoyl, anteiso-C17) → CO2 + Phosphatidylethanolamine (14-methyl-hexadecanoyl, anteiso-C17) | cytoplasm | 4.1.1.65 | JCM16134_RS00165 | -
G3PATAI17: anteisoheptadecanoyl-glycerol-3-phosphate O-acyltransferase | fa12coa,Anteiso-C17:0 CoA Anteisoheptadecanoyl-CoA + Glycerol 3-phosphate → 1-anteisoheptadecanoyl-sn-glycerol 3-phosphate (14-methyl-hexadecanoyl, anteiso-C17) + CoA | cytoplasm | 2.3.1.15 | - | -
DASYN120: CDP-diacylglycerol synthetase (n-C12:0) | CTP + H+ + 1,2-didodecanoyl-sn-glycerol 3-phosphate → CDP-1,2-didodecanoylglycerol + Diphosphate | cytoplasm | 2.7.7.41 | JCM16134_RS06025 | -
PSSA120: Phosphatidylserine syntase (n-C12:0) | CDP-1,2-didodecanoylglycerol + L-serine → CMP + H+ + phosphatidylserine (didodecanoyl, n-C12:0) | cytoplasm | 2.7.8.8 | JCM16134_RS00170 | -
PSD120: Phosphatidylserine decarboxylase (n-C12:0) | H+ + phosphatidylserine (didodecanoyl, n-C12:0) → CO2 + phosphatidylethanolamine (didodecanoyl, n-C12:0) | cytoplasm | 4.1.1.65 | JCM16134_RS00165 | -
AGPAT140: 1-tetradecanoyl-sn-glycerol 3-phosphate O-acyltransferase (n-C14:0) | 1-tetradecanoyl-sn-glycerol 3-phosphate + Myristoyl-ACP (n-C14:0ACP) → acyl carrier protein + 1,2-ditetradecanoyl-sn-glycerol 3-phosphate | cytoplasm | 2.3.1.51 | JCM16134_RS04350 | -
AGPAT141: 1-tetradec-7-enoyl-sn-glycerol 3-phosphate O-acyltransferase (n-C14:1) | 1-tetradec-7-enoyl-sn-glycerol 3-phosphate + cis-tetradec-7-enoyl-[acyl-carrier protein] (n-C14:1) → acyl carrier protein + 1,2-ditetradec-7-enoyl-sn-glycerol 3-phosphate | cytoplasm | 2.3.1.51 | JCM16134_RS04350 | -
DASYN141: CDP-diacylglycerol synthetase (n-C14:1) | CTP + H+ + 1,2-ditetradec-7-enoyl-sn-glycerol 3-phosphate → CDP-1,2-ditetradec-7-enoylglycerol + Diphosphate | cytoplasm | 2.7.7.41 | JCM16134_RS06025 | -
PSSA141: Phosphatidylserine syntase (n-C14:1) | CDP-1,2-ditetradec-7-enoylglycerol + L-serine → CMP + H+ + phosphatidylserine (ditetradec-7-enoyl, n-C14:1) | cytoplasm | 2.7.8.8 | JCM16134_RS00170 | -
PSD141: Phosphatidylserine decarboxylase (n-C14:1) | H+ + phosphatidylserine (ditetradec-7-enoyl, n-C14:1) → CO2 + phosphatidylethanolamine (ditetradec-7-enoyl, n-C14:1) | cytoplasm | 4.1.1.65 | JCM16134_RS00165 | -
AGPAT160: 1-hexadecanoyl-sn-glycerol 3-phosphate O-acyltransferase (n-C16:0) | 1-hexadecanoyl-sn-glycerol 3-phosphate + Palmitoyl-ACP (n-C16:0ACP) → acyl carrier protein + 1,2-dihexadecanoyl-sn-glycerol 3-phosphate | cytoplasm | 2.3.1.51 | JCM16134_RS04350 | -
AGPAT161: 1-hexadec-7-enoyl-sn-glycerol 3-phosphate O-acyltransferase (n-C16:1) | 1-hexadec-9-enoyl-sn-glycerol 3-phosphate + cis-hexadec-9-enoyl-[acyl-carrier protein] (n-C16:1) → acyl carrier protein + 1,2-dihexadec-9-enoyl-sn-glycerol 3-phosphate | cytoplasm | 2.3.1.51 | JCM16134_RS04350 | -
DASYN161: CDP-diacylglycerol synthetase (n-C16:1) | CTP + H+ + 1,2-dihexadec-9-enoyl-sn-glycerol 3-phosphate → CDP-1,2-dihexadec-9-enoylglycerol + Diphosphate | cytoplasm | 2.7.7.41 | JCM16134_RS06025 | -
PSSA161: Phosphatidylserine syntase (n-C16:1) | CDP-1,2-dihexadec-9-enoylglycerol + L-serine → CMP + H+ + phosphatidylserine (dihexadec-9-enoyl, n-C16:1) | cytoplasm | 2.7.8.8 | JCM16134_RS00170 | -
PSD161: Phosphatidylserine decarboxylase (n-C16:1) | H+ + phosphatidylserine (dihexadec-9-enoyl, n-C16:1) → CO2 + phosphatidylethanolamine (dihexadec-9enoyl, n-C16:1) | cytoplasm | 4.1.1.65 | JCM16134_RS00165 | -
AGPAT180: 1-octadecanoyl-sn-glycerol 3-phosphate O-acyltransferase (n-C18:0) | 1-octadecanoyl-sn-glycerol 3-phosphate + Octadecanoyl-ACP (n-C18:0ACP) → acyl carrier protein + 1,2-dioctadecanoyl-sn-glycerol 3-phosphate | cytoplasm | 2.3.1.51 | JCM16134_RS04350 | -
AGPAT181: 1-octadec-7-enoyl-sn-glycerol 3-phosphate O-acyltransferase (n-C18:1) | 1-octadec-11-enoyl-sn-glycerol 3-phosphate + cis-octadec-11-enoyl-[acyl-carrier protein] (n-C18:1) → acyl carrier protein + 1,2-dioctadec-11-enoyl-sn-glycerol 3-phosphate | cytoplasm | 2.3.1.51 | JCM16134_RS04350 | -
DASYN181: CDP-diacylglycerol synthetase (n-C18:1) | CTP + H+ + 1,2-dioctadec-11-enoyl-sn-glycerol 3-phosphate → CDP-1,2-dioctadec-11-enoylglycerol + Diphosphate | cytoplasm | 2.7.7.41 | JCM16134_RS06025 | -
PSSA181: Phosphatidylserine syntase (n-C18:1) | CDP-1,2-dioctadec-11-enoylglycerol + L-serine → CMP + H+ + phosphatidylserine (dioctadec-11-enoyl, n-C18:1) | cytoplasm | 2.7.8.8 | JCM16134_RS00170 | -
PSD181: Phosphatidylserine decarboxylase (n-C18:1) | H+ + phosphatidylserine (dioctadec-11-enoyl, n-C18:1) → CO2 + phosphatidylethanolamine (dioctadec-11-enoyl, n-C18:1) | cytoplasm | 4.1.1.65 | JCM16134_RS00165 | -
G3PD6: glycerol-3-phosphate dehydrogenase (menaquinone-8) | Glycerol 3-phosphate + Menaquinone 8 → Dihydroxyacetone phosphate + Menaquinol 8 | cytoplasm | 1.1.99.5 | - | -
ALKP: Alkaline Phosphatase | Dihydroxyacetone phosphate + H2O → glycerone + phosphate | cytoplasm | 3.1.3.1 | JCM16134_RS12885 or JCM16134_RS03880 | -
MALACPS: Malonyl-ACP synthase | Acetoacetyl-ACP + CO2 + CoA → Acetyl-CoA + H+ + Malonyl-[acyl-carrier protein] | cytoplasm | - | - | -

Genes: JCM16134_RS04350, JCM16134_RS12885, JCM16134_RS03880, JCM16134_RS01910, JCM16134_RS06025, JCM16134_RS00165, JCM16134_RS00170